Amino acids and related molecules in Bdellovibrio bacteriovorus W
Subsystem of EMBL GEMs Bdellovibrio bacteriovorus W, a genome-scale metabolic model of Bdellovibrio bacteriovorus W. It holds 6 reactions and 4 genes.
The model file names no subsystems; reactions are grouped by the subsystem or pathway that their identifiers have in BiGG, VMH, KEGG or MetaCyc, so a group may be only a fragment of its pathway.

- H2O + 4-Imidazolone-5-propanoate => N-Formimidoyl-L-glutamate in the cytosol. Imidazolonepropionase (EC 3.5.2, 3.5.2.7), encoded by WP_025308659.1.
- H2O + N-Formimidoyl-L-glutamate => L-Glutamate + Formamide in the cytosol. Formimidoylglutamase (EC 3.5.3.8), encoded by WP_025308073.1.
- O-Succinyl-L-homoserine + Methanethiol => H+ + L-Methionine + Succinate in the cytosol. O succinylhomoserine lyase  methanethiol (EC 4.2.99.9), no gene assigned.
- Hydrogen peroxide + L-Methionine => H2O + L methionine R oxide in the cytosol. L methionine R oxide  H2O2, encoded by WP_038446872.1.
- Reduced thioredoxin + L methionine R oxide => H2O + L-Methionine + Oxidized thioredoxin in the cytosol. L methionine R oxide reductase  trdrd, encoded by WP_038446872.1.
- L-Cysteine + H2O => H+ + Hydrogen sulfide + Ammonium + Pyruvate in the cytosol. Tryptophanase  L cysteine (EC 4.4.1.1, 4.4.1.28, 4.4.1.8), encoded by WP_080683760.1.